Cup4G11_base (Unsaif/metabolic_modelling_advancements): Glyoxylate Metabolism
Organism: an organism or community that the file does not name
4 reactions and 5 genes.
The model file names no subsystems; reactions are grouped by the subsystem or pathway that their identifiers have in BiGG, VMH, KEGG or MetaCyc, so a group may be only a fragment of its pathway.

- 2 Glyoxylate + H+ -> 2-Hydroxy-3-oxopropanoate + CO2 in the cytosol. Glyoxalate carboligase (EC 4.1.1.47), encoded by WP_043350593.1.
- ATP + (R)-Glycerate -> 3-Phospho-D-glycerate + ADP + H+ in the cytosol. Glycerate kinase (EC 2.7.1.31), encoded by WP_043353380.1.
- Glyoxylate + H+ + Nicotinamide adenine dinucleotide - reduced -> Glycolate + Nicotinamide adenine dinucleotide in the cytosol. Glycolate dehydrogenase (NAD) (EC 1.1.1.79), encoded by WP_043342975.1 or WP_043347941.1 or WP_043354497.1.
- Glyoxylate + H+ + Nicotinamide adenine dinucleotide phosphate - reduced -> Glycolate + Nicotinamide adenine dinucleotide phosphate in the cytosol. Glycolate dehydrogenase (NADP) (EC 1.1.1.79), encoded by WP_043342975.1 or WP_043347941.1.